Cardiolipin Biosynthesis CL(8:0/11:0/18:0/a-21:0) (SMP0667716)

Organism: Rattus norvegicus
Category: Metabolite Pathway / Metabolic
Propagated by homology from SMP0226800

Summary:
Cardiolipin (CL) is an important component of the inner mitochondrial membrane where it constitutes about 20% of the total lipid composition. It is essential for the optimal function of numerous enzymes that are involved in mitochondrial energy metabolism (Wikipedia). Cardiolipin biosynthesis occurs mainly in the mitochondria, but there also exists an alternative synthesis route for CDP-diacylglycerol that takes place in the endoplasmic reticulum. This second route may supplement this pathway. All membrane-localized enzymes are coloured dark green in the image. First, dihydroxyacetone phosphate (or glycerone phosphate) from glycolysis is used by the cytosolic enzyme glycerol-3-phosphate dehydrogenase [NAD(+)] to synthesize sn-glycerol 3-phosphate. Second, the mitochondrial outer membrane enzyme glycerol-3-phosphate acyltransferase esterifies an acyl-group to the sn-1 position of sn-glycerol 3-phosphate to form 1-acyl-sn-glycerol 3-phosphate (lysophosphatidic acid or LPA). Third, the enzyme 1-acyl-sn-glycerol-3-phosphate acyltransferase converts LPA into phosphatidic acid (PA or 1,2-diacyl-sn-glycerol 3-phosphate) by esterifying an acyl-group to the sn-2 position of the glycerol backbone. PA is then transferred to the inner mitochondrial membrane to continue cardiolipin synthesis. Fourth, magnesium-dependent phosphatidate cytidylyltransferase catalyzes the conversion of PA into CDP-diacylglycerol. Fifth, CDP-diacylglycerol--glycerol-3-phosphate 3-phosphatidyltransferase synthesizes phosphatidylglycerophosphate (PGP). Sixth, phosphatidylglycerophosphatase and protein-tyrosine phosphatase dephosphorylates PGP to form phosphatidylglycerol (PG). Last, cardiolipin synthase catalyzes the synthesis of cardiolipin by transferring a phosphatidyl group from a second CDP-diacylglycerol to PG. It requires a divalent metal cation cofactor.

References:
PMID 15057822, PMID 22673903, PMID 15489334, PMID 15632090